One subsystem of B_fragilis_NCTC9343 (cumbof/muODE), a genome-scale metabolic model of an organism or community that the file does not name: 4 reactions and 4 genes.

1. UDP-N-acetyl-D-glucosamine 2-epimerase, EC 5.1.3.14
   H2O + UDP-N-acetylglucosamine → UDP + N-Acetyl-D-mannosamine  (cytosol)
   Genes: NC_003228_3_709

2. UDP-N-acetyl-D-glucosamine 2-epimerase, EC 5.1.3.14
   UDP-N-acetylglucosamine ⇌ UDP-N-acetyl-D-mannosamine  (cytosol)
   Genes: NC_003228_3_4230 or NC_003228_3_709

3. N-acetyl-D-mannosamine N-acetylmannosaminohydrolase, EC 5.1.3.14
   H2O + UDP-N-acetyl-D-mannosamine → UDP + N-Acetyl-D-mannosamine  (cytosol)
   Genes: NC_003228_3_4230 or NC_003228_3_709

4. UDP-N-acetyl-D-mannosamine:NAD+ 1-oxidoreductase, EC 1.1.1.336
   H2O + 2 NAD + UDP-N-acetyl-D-mannosamine ⇌ 3 H+ + 2 NADH + UDP-N-acetyl-D-mannosaminouronate  (cytosol)
   Genes: NC_003228_3_4231 or NC_003228_3_708

Genes: NC_003228_3_709, NC_003228_3_4230, NC_003228_3_4231, NC_003228_3_708

Subsystem: UDP-N-acetyl-alpha-D-mannosaminouronate biosynthesis